Cecum.out.p_ctg.gfa.seq.fa.len.linear.fa.bin.852 (ParkinsonLab/ChickenGIT_modeling): L-aspartate biosynthesis
Organism: an organism or community that the file does not name
7 reactions and 2 genes.

1. L-Aspartate:2-oxoglutarate aminotransferase (rxn00260_c0), EC 2.6.1.1
   2-Oxoglutarate + L-Aspartate <=> L-Glutamate + Oxaloacetate  (cytosol)
   Genes: sequence_2_423879_425054 or sequence_4_140657_141871
   KEGG R00355; MetaNetX MNXR96079

2. L-Phenylalanine:2-oxoglutarate aminotransferase (rxn00493_c0), EC 2.6.1.1, 2.6.1.57, 2.6.1.27
   2-Oxoglutarate + L-Phenylalanine <=> L-Glutamate + Phenylpyruvate  (cytosol)
   Genes: sequence_2_423879_425054 or sequence_4_140657_141871
   MetaNetX MNXR102631

3. L-Tyrosine:2-oxoglutarate aminotransferase (rxn00527_c0), EC 2.6.1.1
   2-Oxoglutarate + L-Tyrosine <=> L-Glutamate + p-hydroxyphenylpyruvate  (cytosol)
   Genes: sequence_2_423879_425054 or sequence_4_140657_141871
   KEGG R00734; MetaNetX MNXR105000

4. L-Cysteine:2-oxoglutarate aminotransferase (rxn00647_c0), EC 2.6.1.1
   2-Oxoglutarate + L-Cysteine <=> L-Glutamate + Mercaptopyruvate  (cytosol)
   Genes: sequence_2_423879_425054 or sequence_4_140657_141871
   KEGG R00895, R00896; MetaNetX MNXR96990

5. L-Cysteate:2-oxoglutarate aminotransferase (rxn01757_c0), EC 2.6.1.1
   2-Oxoglutarate + L-Cysteate <=> L-Glutamate + 3-Sulfopyruvate  (cytosol)
   Genes: sequence_2_423879_425054 or sequence_4_140657_141871
   KEGG R02433; MetaNetX MNXR95161

6. 3-Sulfino-L-alanine:2-oxoglutarate aminotransferase (rxn01906_c0), EC 2.6.1.1
   2-Oxoglutarate + 3-Sulfinoalanine <=> L-Glutamate + 3-Sulfinopyruvate  (cytosol)
   Genes: sequence_2_423879_425054 or sequence_4_140657_141871
   KEGG R02619; MetaNetX MNXR107620

7. L-erythro-4-Hydroxyglutamate:2-oxoglutarate aminotransferase (rxn15507_c0), EC 2.6.1.1
   2-Oxoglutarate + (2S,4R)-2-amino-4-hydroxypentanedioate <=> L-Glutamate + (2R)-2-hydroxy-4-oxopentanedioate  (cytosol)
   Genes: sequence_2_423879_425054 or sequence_4_140657_141871

Genes: sequence_2_423879_425054, sequence_4_140657_141871